Lipopolysaccharide biosynthesis in Bifidobacterium longum subsp longum 2 2B
Subsystem of AGORA2 Bifidobacterium longum subsp longum 2 2B, a genome-scale metabolic model of Bifidobacterium longum subsp longum 2 2B, version 2.01. It holds 3 reactions and 6 genes.

1. Glucosyltransferase IV, reversible, EC 2.4.1.-
   phosphate + Sucrose <-> D-Fructose + D-Glucose 1-phosphate  (cytosol)
   Genes: HMPREF1315_RS01660 or WP_007057594.1 or HMPREF1315_RS09285
   MetaNetX MNXR79288

2. 3-deoxy-manno-octulosonate cytidylyltransferase, EC 2.7.7.38
   CTP + 3-Deoxy-D-manno-2-octulosonate -> CMP-3-deoxy-D-manno-octulosonate + Diphosphate  (cytosol)
   Genes: HMPREF1315_RS07725
   MetaNetX MNXR69298

3. dTDP-4-dehydrorhamnose reductase, reversible, EC 1.1.1.133
   dTDP-4-dehydro-6-deoxy-L-mannose(2-) + H+ + NADPH <-> dTDP-L-rhamnose + NADP+  (cytosol)
   Genes: (HMPREF1315_RS10030 or WP_007057477.1) or (WP_007057477.1 or HMPREF1315_RS10030)
   MetaNetX MNXR69950